One subsystem of AGORA2 Enterococcus faecalis B2867, a genome-scale metabolic model of Enterococcus faecalis B2867, version 2.01: 11 reactions and 1 gene.

1. Cobinamide adenyltransferase, EC 2.5.1.17
   ATP + Cobinamide + H+ ⇌ Adenosyl cobinamide + triphosphate(5-)  (cytosol)

2. Adenosyl cobinamide kinase, EC 2.7.1.156
   Adenosyl cobinamide + ATP → Adenosyl cobinamide phosphate + ADP + H+  (cytosol)

3. Adenosyl cobinamide phosphate guanyltransferase, EC 2.7.1.156
   Adenosyl cobinamide phosphate + GTP + H+ → Adenosine-GDP-cobinamide + Diphosphate  (cytosol)

4. Adenosylcobalamin 5-phosphate synthase, EC 3.1.3.73
   Adenosine-GDP-cobinamide + N1-(alpha-D-ribosyl)-5,6-dimethylbenzimidazole → Adenosylcobalamin + GMP + H+  (cytosol)

5. Oxygen Independent coproporphyrinogen-III oxidase, EC 1.3.99.22
   2 S-Adenosyl-L-methionine + Coproporphyrinogen III → 2 CO2 + 2 5-Deoxyadenosine + 2 L-methionine + Protoporphyrinogen IX  (cytosol)

6. protoporphyrinogen oxidase (anaerobic), EC 1.3.3.4
   3 Fumarate + Protoporphyrinogen IX → Protoporphyrin + 3 Succinate  (cytosol)

7. cob(I)yrinic acid a,c-diamide adenosyltransferase, EC 2.5.1.17
   ATP + Cob(I)yrinate a,c diamide + H+ → Adenosyl cobyrinate diamide + triphosphate(5-)  (cytosol)
   Genes: 1157393.3.1660_31.peg

8. alpha-ribazole 5-phosphate phosphatase, EC 3.1.3.-
   N1-(5-Phospho-alpha-D-ribosyl)-5,6-dimethylbenzimidazole + H2O → phosphate + N1-(alpha-D-ribosyl)-5,6-dimethylbenzimidazole  (cytosol)

9. uroporphyrinogen methyltransferase, EC 2.1.1.107
   2 S-Adenosyl-L-methionine + Uroporphyrinogen III → 2 S-Adenosyl-L-homocysteine + dihydrosirohydrochlorin + H+  (cytosol)

10. sirohydrochlorin dehydrogenase (NAD), EC 1.3.1.76, 2.1.1.107
   dihydrosirohydrochlorin + NAD+ → H+ + NADH + sirohydrochlorin  (cytosol)

11. sirohydrochlorin ferrochelatase, EC 2.1.1.107, 1.3.1.76, 4.99.1.4
   Fe2+ + sirohydrochlorin → 3 H+ + Siroheme  (cytosol)

Subsystem: Vitamin B12 metabolism